1496.17322.PATRIC.KEGGprot.bhi (csbl/cdifficile_diet_interactions): Methane metabolism
Organism: an organism or community that the file does not name
15 reactions and 32 genes.
The model file names no subsystems; reactions are grouped by the subsystem or pathway that their identifiers have in BiGG, VMH, KEGG or MetaCyc, so a group may be only a fragment of its pathway.
The model names genes by KEGG entries, such as pdc:CDIF630_00293. These are probably homologs, not this organism's own genes.

1. rxn07849 (rxn07849_c), EC 1.2.99.5
   Formylmethanofuran + H2O ⇌ Methanofuran + Formate  (cytosol)
   Genes: pdc:CDIF630_00293 or dfl:DFE_1350 or afg:AFULGI_00004370

2. Formate dehydrogenase (NADP+) (rxn33750_c), EC 1.17.1.10, 1.2.1.43
   NADP + Formate → NADPH + CO2  (cytosol)
   Genes: chy:CHY_0733 or psel:GM415_12865

3. Coenzyme B:coenzyme M:methanophenazine oxidoreductase (rxn03126_c), EC 1.8.98.1
   CoM-S-S-CoB + Dihydromethanophenazine ⇌ HTP + Methanophenazine + CoM  (cytosol)
   Genes: mhaz:BHR79_08975

4. dimethylamine:5-hydroxybenzimidazolylcobamide Co-methyltransferase (rxn16845_c), EC 2.1.1.249
   (CH3)2NH + CoM ⇌ Methyl CoM + Methanamine  (cytosol)
   Genes: psor:RSJ16_09065

5. Methylamine:L-glutamate N-methyltransferase (rxn01160_c), EC 2.1.1.21
   Methanamine + L-Glutamate ⇌ N-Methyl-L-glutamate + NH3  (cytosol)
   Genes: pdc:CDIF630_00947

6. D-Arabino-Hex-3-Ulose-6-Phosphate Isomerase (rxn03644_c), EC 5.3.1.27
   D-arabino-6-Phospho-hex-3-ulose ⇌ D-fructose-6-phosphate  (cytosol)
   Genes: mfv:Mfer_1158 or mthr:MSTHT_0838 or ast:Asulf_00165 or exm:U719_13050

7. Fructose-1,6-Bisphosphatase, Putative / D-Fructose-1,6-Bisphosphate 1-Phosphohydrolase, Putative / Fbpase, Putative (rxn31218_c), EC 3.1.3.11
   D-fructose-1,6-bisphosphate + H2O ⇌ D-fructose-6-phosphate + Phosphate  (cytosol)
   Genes: cdf:CD630_11910

8. Phosphofructokinase (rxn34257_c), EC 2.7.1.11
   ATP + D-fructose-6-phosphate ⇌ ADP + H+ + D-fructose-1,6-bisphosphate  (cytosol)
   Genes: cdf:CD630_31100 or cdf:CD630_33950 or pdc:CDIF630_03359

9. Fructose-Bisphosphate Aldolase, Putative (rxn31335_c), EC 4.1.2.13
   Glycerone-phosphate + Glyceraldehyde3-phosphate ⇌ D-fructose-1,6-bisphosphate  (cytosol)
   Genes: cdf:CD630_31350 or cdc:CD196_0388

10. carbon-monoxide,water:ferredoxin oxidoreductase (rxn33380_c), EC 1.2.7.4
   CO2 + 3 H+ + Reducedferredoxin ⇌ H2O + CO + Oxidizedferredoxin  (cytosol)
   Genes: cdf:CD630_01750 or cdf:CD630_01740 or cdc:CD196_0661 or dhy:DESAM_22496 or twi:Thewi_0374 or tfr:BR63_06570

11. Carbon Monoxide Dehydrogenase/Acetyl-Coa Synthase (Codh/Acs) (rxn15962_c), EC 1.2.7.4, 1.2.99.2, 2.1.1.-
   CO + 5-Methyl-H4MPT + CoA → H4MPT + Acetyl-CoA + H+  (cytosol)
   Genes: cdf:CD630_07250 or cdf:CD630_07260

12. 5,10-methylenetetrahydromethanopterin:glycine hydroxymethyltransferase (rxn15964_c), EC 2.1.2.-, 2.1.2.1
   L-Serine + H4MPT ⇌ 5,10-Methylenetetrahydromethanopterin + H2O + Glycine  (cytosol)
   Genes: cdf:CD630_28340 or cdf:CD630_27260

13. (2S)-Lactyl-2-Diphospho-5'-Guanosine:7,8-Didemethyl-8-Hydroxy-5-Deazariboflavin Lactylphosphotransferase (rxn16235_c), EC 2.7.8.28
   7,8-didemethyl-8-hydroxy-5-deazariboflavin + lactyl-(2)-diphospho-(5')-guanosine → 10-[(2S,3S,4R)-5-{[(1S)-1-carboxylatoethyl phosphonato]oxy}-2,3,4-trihydroxypentyl]-8-hydroxy- 2,4-dioxo-2H,3H,4H,10H-pyrimido[4,5-b]quinolin-3-ide + H+ + GMP  (cytosol)
   Genes: mfv:Mfer_0319

14. L-glutamate:coenzyme F420-0 ligase (GDP-forming) (rxn16236_c), EC 6.3.2.31
   10-[(2S,3S,4R)-5-{[(1S)-1-carboxylatoethyl phosphonato]oxy}-2,3,4-trihydroxypentyl]-8-hydroxy- 2,4-dioxo-2H,3H,4H,10H-pyrimido[4,5-b]quinolin-3-ide + L-Glutamate + GTP → Coenzyme F420-1 + Phosphate + GDP + H+  (cytosol)
   Genes: mst:Msp_1402 or kbs:EPA93_18905 or rxy:Rxyl_0973

15. L-glutamate:coenzyme F420-1 ligase (GDP-forming) (rxn16237_c), EC 6.3.2.34
   Coenzyme F420-1 + L-Glutamate + GTP → Coenzyme F420 + Phosphate + GDP + H+  (cytosol)
   Genes: mst:Msp_1402 or kbs:EPA93_18905 or rxy:Rxyl_0973

Genes: chy:CHY_0733, psel:GM415_12865, pdc:CDIF630_00293, dfl:DFE_1350, afg:AFULGI_00004370, mhaz:BHR79_08975, cdf:CD630_11910, cdf:CD630_07250, cdf:CD630_07260, mfv:Mfer_1158, mthr:MSTHT_0838, ast:Asulf_00165, exm:U719_13050, cdf:CD630_31350, cdc:CD196_0388, cdf:CD630_01750, cdf:CD630_01740, cdc:CD196_0661, dhy:DESAM_22496, twi:Thewi_0374, tfr:BR63_06570, cdf:CD630_28340, cdf:CD630_27260, mst:Msp_1402, kbs:EPA93_18905, rxy:Rxyl_0973, mfv:Mfer_0319, pdc:CDIF630_00947, psor:RSJ16_09065, cdf:CD630_31100, cdf:CD630_33950, pdc:CDIF630_03359